SRR9205536.asm1 (Gibbons-Lab/2021_microbiome_course_data): Tyrosine, Tryptophan, and Phenylalanine Metabolism
Organism: an organism or community that the file does not name
18 reactions and 16 genes.
The model file names no subsystems; reactions are grouped by the subsystem or pathway that their identifiers have in BiGG, VMH, KEGG or MetaCyc, so a group may be only a fragment of its pathway.

1. 3-deoxy-D-arabino-heptulosonate 7-phosphate synthetase (DDPA), EC 2.5.1.54
   D-Erythrose 4-phosphate + H2O + Phosphoenolpyruvate → 2-Dehydro-3-deoxy-D-arabino-heptonate 7-phosphate + Phosphate  (cytosol)
   Genes: k141_68_241
   Rhea 14717, 14718; KEGG R01826; MetaNetX MNXR97218

2. 3-dehydroquinate synthase (DHQS), EC 4.2.3.4
   2-Dehydro-3-deoxy-D-arabino-heptonate 7-phosphate → 3-Dehydroquinate + Phosphate  (cytosol)
   Genes: k141_35_41
   Rhea 21968, 21969; KEGG R03083; MetaNetX MNXR97447

3. 3-dehydroquinate dehydratase, irreversible (DHQTi), EC 4.2.1.10
   3-Dehydroquinate → 3-Dehydroshikimate + H2O  (cytosol)
   Genes: k141_30_56 or k141_35_41 or k141_68_320
   Rhea 21096, 21097; KEGG R03084; MetaNetX MNXR97449

4. Shikimate dehydrogenase (SHK3Dr), EC 1.1.1.25, 1.1.1.282
   3-Dehydroshikimate + H+ + NADPH ⇌ NADP+ + Shikimate  (cytosol)
   Genes: k141_35_41 or k141_53_213
   Rhea 17737, 17738; KEGG R02413; MetaNetX MNXR104378

5. Shikimate kinase (SHKK), EC 2.7.1.71
   ATP + Shikimate → ADP + H+ + Shikimate 5-phosphate  (cytosol)
   Genes: k141_13_137 or k141_35_41
   Rhea 13121, 13122; KEGG R02412; MetaNetX MNXR104379

6. 3-phosphoshikimate 1-carboxyvinyltransferase (PSCVT), EC 2.5.1.19
   Phosphoenolpyruvate + Shikimate 5-phosphate ⇌ 5-O-(1-Carboxyvinyl)-3-phosphoshikimate + Phosphate  (cytosol)
   Genes: k141_30_18 or k141_35_41
   Rhea 21256, 21257; KEGG R03460; MetaNetX MNXR103226

7. Chorismate synthase (CHORS), EC 4.2.3.5
   5-O-(1-Carboxyvinyl)-3-phosphoshikimate → Chorismate + Phosphate  (cytosol)
   Genes: k141_30_17
   Rhea 21020, 21021; KEGG R01714; MetaNetX MNXR96709

8. Chorismate mutase (CHORM), EC 5.4.99.5
   Chorismate → Prephenate  (cytosol)
   Genes: k141_68_241 or k141_68_242
   Rhea 13897, 13898; KEGG R01715; MetaNetX MNXR96708

9. Prephenate dehydrogenase (PPND), EC 1.3.1.12
   NAD+ + Prephenate → 3-(4-Hydroxyphenyl)pyruvate + CO2 + NADH  (cytosol)
   Genes: k141_22_11 or k141_30_18
   Rhea 13869, 13870; KEGG R01728; MetaNetX MNXR103121

10. Tyrosine transaminase (TYRTA), EC 2.6.1.1, 2.6.1.5, 2.6.1.57, 2.6.1.9
   2-Oxoglutarate + L-Tyrosine ⇌ 3-(4-Hydroxyphenyl)pyruvate + L-Glutamate  (cytosol)
   Genes: k141_31_24 or k141_31_40 or k141_49_30 or k141_5_157
   Rhea 15093, 15094; KEGG R00734; MetaNetX MNXR105000

11. Phenylalanine transaminase (PHETA1), EC 2.6.1.1, 2.6.1.5, 2.6.1.57, 2.6.1.9
   2-Oxoglutarate + L-Phenylalanine ⇌ L-Glutamate + Phenylpyruvate  (cytosol)
   Genes: k141_31_24 or k141_31_40 or k141_49_30 or k141_5_157
   Rhea 25152, 25153; KEGG R00694; MetaNetX MNXR126234

12. Prephenate dehydratase (PPNDH), EC 4.2.1.51, 4.2.1.91
   H+ + Prephenate → CO2 + H2O + Phenylpyruvate  (cytosol)
   Genes: k141_68_242
   Rhea 21648, 21649; KEGG R01373; MetaNetX MNXR126086

13. Anthranilate phosphoribosyltransferase (ANPRT), EC 2.4.2.18
   Anthranilate + 5-Phospho-alpha-D-ribose 1-diphosphate → Diphosphate + N-(5-Phospho-D-ribosyl)anthranilate  (cytosol)
   Rhea 11768, 11769; KEGG R01073; MetaNetX MNXR95842

14. Phosphoribosylanthranilate isomerase (irreversible) (PRAIi), EC 5.3.1.24
   N-(5-Phospho-D-ribosyl)anthranilate → 1-(2-Carboxyphenylamino)-1-deoxy-D-ribulose 5-phosphate  (cytosol)
   Rhea 21540, 21541; KEGG R03509; MetaNetX MNXR103156

15. Indole-3-glycerol-phosphate synthase (IGPS), EC 4.1.1.48
   1-(2-Carboxyphenylamino)-1-deoxy-D-ribulose 5-phosphate + H+ → C'-(3-Indolyl)-glycerol 3-phosphate + CO2 + H2O  (cytosol)
   Rhea 23476, 23477; KEGG R03508; MetaNetX MNXR100814

16. Tryptophan synthase (indoleglycerol phosphate) (TRPS1), EC 4.2.1.20
   C'-(3-Indolyl)-glycerol 3-phosphate + L-Serine → Glyceraldehyde 3-phosphate + H2O + L-Tryptophan  (cytosol)
   Rhea 10532, 10533; KEGG R02722; MetaNetX MNXR104343

17. Tryptophanase (L-tryptophan) (TRPAS2), EC 4.1.99.1
   H2O + L-Tryptophan ⇌ Indole + Ammonium + Pyruvate  (cytosol)
   Genes: k141_68_435
   Rhea 19553, 19554; KEGG R00673; MetaNetX MNXR104941

18. Tryptophan synthase (indole) (TRPS2), EC 4.2.1.122, 4.2.1.20
   Indole + L-Serine → H2O + L-Tryptophan  (cytosol)
   Genes: k141_53_185
   Rhea 26434, 26435; KEGG R00674; MetaNetX MNXR104946